One subsystem of AGORA2 Salmonella enterica subsp enterica serovar Agona str 73 H 09, a genome-scale metabolic model of Salmonella enterica subsp enterica serovar Agona str 73 H 09, version 2.01: 3 reactions and 2 genes.

1. 3-Hydroxy-OPC4-CoA :NAD+ Oxidoreductase
   3-Hydroxy-OPC4-CoA + NAD+ <-> 3-Oxo-OPC4-CoA + H+ + NADH  (cytosol)
   Genes: SA73_RS07730 or SA73_RS25260

2. 3-Hydroxy-OPC6-CoA:NAD+ Oxidoreductase
   3-Hydroxy-OPC6-CoA + NAD+ <-> 3-Oxo-OPC6-CoA + H+ + NADH  (cytosol)
   Genes: SA73_RS25260 or SA73_RS07730

3. 3-Hydroxy-OPC8-CoA:NAD+ Oxidoreductase
   3-Hydroxy-OPC8-CoA + NAD+ <-> 3-Oxo-OPC8-CoA + H+ + NADH  (cytosol)
   Genes: SA73_RS07730 or SA73_RS25260

Genes: SA73_RS07730, SA73_RS25260

Subsystem: Fatty acid biosynthesis